Cardiolipin Biosynthesis CL(a-13:0/19:0/19:0/19:0) (SMP0245327)

Organism: Homo sapiens
Category: Metabolite Pathway / Metabolic

Description
Cardiolipin (CL) is an important component of the inner mitochondrial membrane where it constitutes about 20% of the total lipid composition. It is essential for the optimal function of numerous enzymes that are involved in mitochondrial energy metabolism (Wikipedia). Cardiolipin biosynthesis occurs mainly in the mitochondria, but there also exists an alternative synthesis route for CDP-diacylglycerol that takes place in the endoplasmic reticulum. This second route may supplement this pathway. All membrane-localized enzymes are coloured dark green in the image. First, dihydroxyacetone phosphate (or glycerone phosphate) from glycolysis is used by the cytosolic enzyme glycerol-3-phosphate dehydrogenase [NAD(+)] to synthesize sn-glycerol 3-phosphate. Second, the mitochondrial outer membrane enzyme glycerol-3-phosphate acyltransferase esterifies an acyl-group to the sn-1 position of sn-glycerol 3-phosphate to form 1-acyl-sn-glycerol 3-phosphate (lysophosphatidic acid or LPA). Third, the enzyme 1-acyl-sn-glycerol-3-phosphate acyltransferase converts LPA into phosphatidic acid (PA or 1,2-diacyl-sn-glycerol 3-phosphate) by esterifying an acyl-group to the sn-2 position of the glycerol backbone. PA is then transferred to the inner mitochondrial membrane to continue cardiolipin synthesis. Fourth, magnesium-dependent phosphatidate cytidylyltransferase catalyzes the conversion of PA into CDP-diacylglycerol. Fifth, CDP-diacylglycerol--glycerol-3-phosphate 3-phosphatidyltransferase synthesizes phosphatidylglycerophosphate (PGP). Sixth, phosphatidylglycerophosphatase and protein-tyrosine phosphatase dephosphorylates PGP to form phosphatidylglycerol (PG). Last, cardiolipin synthase catalyzes the synthesis of cardiolipin by transferring a phosphatidyl group from a second CDP-diacylglycerol to PG. It requires a divalent metal cation cofactor.

Reactions among these elements
1. Dihydroxyacetone phosphate + NADH => Glycerol 3-phosphate + NAD; catalysed by Glycerol-3-phosphate dehydrogenase [NAD(+)], cytoplasmic (GPD1)
2. Anteisotridecanoyl-CoA + Glycerol 3-phosphate => Coenzyme A + LysoPA(a-13:0/0:0); catalysed by Glycerol-3-phosphate acyltransferase (GPAM)

Proteins
Glycerol-3-phosphate dehydrogenase [NAD(+)], cytoplasmic (GPD1, P21695); 1-Acyl-sn-glycerol-3-phosphate acyltransferase epsilon (AGPAT5, Q9NUQ2); Phosphatidate cytidylyltransferase 2 (CDS2, O95674); CDP-diacylglycerol--glycerol-3-phosphate 3-phosphatidyltransferase, mitochondrial (PGS1, Q32NB8); Phosphatidylglycerophosphatase and protein-tyrosine phosphatase 1 (PTPMT1, Q8WUK0); Cardiolipin synthase (CRLS1, Q9UJA2); Glycerol-3-phosphate acyltransferase

Genes in the diagram
GPAM

Metabolites
Anteisotridecanoyl-CoA; CDP-DG(19:0/19:0); Coenzyme A; Cytidine monophosphate; Cytidine triphosphate; Dihydroxyacetone phosphate; Glycerol 3-phosphate; Hydrogen Ion; LysoPA(a-13:0/0:0); NAD; NADH; Nonadecanoyl-CoA; PG(16:0/16:0); Phosphate; Pyrophosphate; Water

References
PMID 16678169, PMID 21173190, PMID 22409430, PMID 16460752, PMID 24549054, PMID 7772607, PMID 14702039, PMID 17974005